Brevinema_sp_NWS_MAG_00002_testmultiplegenomes (TheMEMOLab/SalmonMicrobialGenomeAtlas_SMGA): Exchange/demand reaction
Organism: an organism or community that the file does not name
109 reactions and 86 genes.

- ATP + H2O → ADP + H+ + phosphate in the cytosol. Demand for ATP, Cytosolic, no gene assigned.
- → DNA replication in the cytosol. DNA replication, encoded by (Brevinema_sp._NWS_MAG_00002__testmultiplegenomes.RAST.CDS.94 and Brevinema_sp._NWS_MAG_00002__testmultiplegenomes.RAST.CDS.93 and Brevinema_sp._NWS_MAG_00002__testmultiplegenomes.RAST.CDS.1039 and Brevinema_sp._NWS_MAG_00002__testmultiplegenomes.RAST.CDS.811 and Brevinema_sp._NWS_MAG_00002__testmultiplegenomes.RAST.CDS.1303 and Brevinema_sp._NWS_MAG_00002__testmultiplegenomes.RAST.CDS.745 and Brevinema_sp._NWS_MAG_00002__testmultiplegenomes.RAST.CDS.225 and Brevinema_sp._NWS_MAG_00002__testmultiplegenomes.RAST.CDS.32 and Brevinema_sp._NWS_MAG_00002__testmultiplegenomes.RAST.CDS.1192 and (Brevinema_sp._NWS_MAG_00002__testmultiplegenomes.RAST.CDS.72 or Brevinema_sp._NWS_MAG_00002__testmultiplegenomes.RAST.CDS.758) and Brevinema_sp._NWS_MAG_00002__testmultiplegenomes.RAST.CDS.1248 and Brevinema_sp._NWS_MAG_00002__testmultiplegenomes.RAST.CDS.384) or Brevinema_sp._NWS_MAG_00002__testmultiplegenomes.RAST.CDS.1171.
- → Protein biosynthesis in the cytosol. Protein biosynthesis, encoded by (Brevinema_sp._NWS_MAG_00002__testmultiplegenomes.RAST.CDS.352 and Brevinema_sp._NWS_MAG_00002__testmultiplegenomes.RAST.CDS.1057 and Brevinema_sp._NWS_MAG_00002__testmultiplegenomes.RAST.CDS.848 and Brevinema_sp._NWS_MAG_00002__testmultiplegenomes.RAST.CDS.417 and Brevinema_sp._NWS_MAG_00002__testmultiplegenomes.RAST.CDS.878 and Brevinema_sp._NWS_MAG_00002__testmultiplegenomes.RAST.CDS.1109 and Brevinema_sp._NWS_MAG_00002__testmultiplegenomes.RAST.CDS.1063 and Brevinema_sp._NWS_MAG_00002__testmultiplegenomes.RAST.CDS.1220 and Brevinema_sp._NWS_MAG_00002__testmultiplegenomes.RAST.CDS.1072 and Brevinema_sp._NWS_MAG_00002__testmultiplegenomes.RAST.CDS.1103 and Brevinema_sp._NWS_MAG_00002__testmultiplegenomes.RAST.CDS.845 and Brevinema_sp._NWS_MAG_00002__testmultiplegenomes.RAST.CDS.436 and Brevinema_sp._NWS_MAG_00002__testmultiplegenomes.RAST.CDS.1046 and Brevinema_sp._NWS_MAG_00002__testmultiplegenomes.RAST.CDS.751 and Brevinema_sp._NWS_MAG_00002__testmultiplegenomes.RAST.CDS.1073 and Brevinema_sp._NWS_MAG_00002__testmultiplegenomes.RAST.CDS.1270 and Brevinema_sp._NWS_MAG_00002__testmultiplegenomes.RAST.CDS.1053 and Brevinema_sp._NWS_MAG_00002__testmultiplegenomes.RAST.CDS.1130 and Brevinema_sp._NWS_MAG_00002__testmultiplegenomes.RAST.CDS.980 and Brevinema_sp._NWS_MAG_00002__testmultiplegenomes.RAST.CDS.963 and Brevinema_sp._NWS_MAG_00002__testmultiplegenomes.RAST.CDS.1044 and Brevinema_sp._NWS_MAG_00002__testmultiplegenomes.RAST.CDS.1025 and Brevinema_sp._NWS_MAG_00002__testmultiplegenomes.RAST.CDS.1169 and Brevinema_sp._NWS_MAG_00002__testmultiplegenomes.RAST.CDS.810 and Brevinema_sp._NWS_MAG_00002__testmultiplegenomes.RAST.CDS.260 and Brevinema_sp._NWS_MAG_00002__testmultiplegenomes.RAST.CDS.1059 and Brevinema_sp._NWS_MAG_00002__testmultiplegenomes.RAST.CDS.1058 and Brevinema_sp._NWS_MAG_00002__testmultiplegenomes.RAST.CDS.33 and Brevinema_sp._NWS_MAG_00002__testmultiplegenomes.RAST.CDS.1045 and Brevinema_sp._NWS_MAG_00002__testmultiplegenomes.RAST.CDS.1042 and Brevinema_sp._NWS_MAG_00002__testmultiplegenomes.RAST.CDS.1050 and Brevinema_sp._NWS_MAG_00002__testmultiplegenomes.RAST.CDS.399 and Brevinema_sp._NWS_MAG_00002__testmultiplegenomes.RAST.CDS.722 and Brevinema_sp._NWS_MAG_00002__testmultiplegenomes.RAST.CDS.1266 and Brevinema_sp._NWS_MAG_00002__testmultiplegenomes.RAST.CDS.1255 and Brevinema_sp._NWS_MAG_00002__testmultiplegenomes.RAST.CDS.1062 and Brevinema_sp._NWS_MAG_00002__testmultiplegenomes.RAST.CDS.723 and Brevinema_sp._NWS_MAG_00002__testmultiplegenomes.RAST.CDS.1069 and Brevinema_sp._NWS_MAG_00002__testmultiplegenomes.RAST.CDS.1064 and Brevinema_sp._NWS_MAG_00002__testmultiplegenomes.RAST.CDS.1056 and Brevinema_sp._NWS_MAG_00002__testmultiplegenomes.RAST.CDS.1332 and Brevinema_sp._NWS_MAG_00002__testmultiplegenomes.RAST.CDS.940 and Brevinema_sp._NWS_MAG_00002__testmultiplegenomes.RAST.CDS.1055 and Brevinema_sp._NWS_MAG_00002__testmultiplegenomes.RAST.CDS.1061 and Brevinema_sp._NWS_MAG_00002__testmultiplegenomes.RAST.CDS.1054 and Brevinema_sp._NWS_MAG_00002__testmultiplegenomes.RAST.CDS.805 and Brevinema_sp._NWS_MAG_00002__testmultiplegenomes.RAST.CDS.1373 and Brevinema_sp._NWS_MAG_00002__testmultiplegenomes.RAST.CDS.179 and Brevinema_sp._NWS_MAG_00002__testmultiplegenomes.RAST.CDS.1268 and Brevinema_sp._NWS_MAG_00002__testmultiplegenomes.RAST.CDS.1051 and Brevinema_sp._NWS_MAG_00002__testmultiplegenomes.RAST.CDS.804 and Brevinema_sp._NWS_MAG_00002__testmultiplegenomes.RAST.CDS.1360 and Brevinema_sp._NWS_MAG_00002__testmultiplegenomes.RAST.CDS.1065 and Brevinema_sp._NWS_MAG_00002__testmultiplegenomes.RAST.CDS.869 and Brevinema_sp._NWS_MAG_00002__testmultiplegenomes.RAST.CDS.177 and Brevinema_sp._NWS_MAG_00002__testmultiplegenomes.RAST.CDS.1067 and Brevinema_sp._NWS_MAG_00002__testmultiplegenomes.RAST.CDS.1022 and Brevinema_sp._NWS_MAG_00002__testmultiplegenomes.RAST.CDS.1269 and Brevinema_sp._NWS_MAG_00002__testmultiplegenomes.RAST.CDS.1068 and Brevinema_sp._NWS_MAG_00002__testmultiplegenomes.RAST.CDS.1114 and Brevinema_sp._NWS_MAG_00002__testmultiplegenomes.RAST.CDS.1066 and Brevinema_sp._NWS_MAG_00002__testmultiplegenomes.RAST.CDS.1052 and Brevinema_sp._NWS_MAG_00002__testmultiplegenomes.RAST.CDS.651) or Brevinema_sp._NWS_MAG_00002__testmultiplegenomes.RAST.CDS.242 or Brevinema_sp._NWS_MAG_00002__testmultiplegenomes.RAST.CDS.400 or Brevinema_sp._NWS_MAG_00002__testmultiplegenomes.RAST.CDS.397.
- → RNA transcription in the cytosol. RNA transcription, encoded by (Brevinema_sp._NWS_MAG_00002__testmultiplegenomes.RAST.CDS.396 or Brevinema_sp._NWS_MAG_00002__testmultiplegenomes.RAST.CDS.395) and Brevinema_sp._NWS_MAG_00002__testmultiplegenomes.RAST.CDS.1032 and Brevinema_sp._NWS_MAG_00002__testmultiplegenomes.RAST.CDS.1043 and (Brevinema_sp._NWS_MAG_00002__testmultiplegenomes.RAST.CDS.396 or Brevinema_sp._NWS_MAG_00002__testmultiplegenomes.RAST.CDS.395) and (Brevinema_sp._NWS_MAG_00002__testmultiplegenomes.RAST.CDS.38 or Brevinema_sp._NWS_MAG_00002__testmultiplegenomes.RAST.CDS.698).
Boundary reactions, cytosol, leaves the system: Hydroquinone.
Boundary reactions, extracellular space, both ways: 1,2-Diacyl-sn-glycerol (dioctadecanoyl, n-C18:0); meso-2,6-Diaminoheptanedioate; 4-hydroxybenzoate; N-acetyl-D-glucosamine; Adenosine; S-Adenosyl-L-homocysteine; D-Alanyl-D-alanine; L-alanyl-L-aspartate; L-alanyl-L-glutamine; L-alanyl-L-glutamate; L-alanylglycine; L-alanyl-L-histidine; L-alanyl-L-leucine; L-alanyl-L-threonine; Arbutin; L-arginine; L-aspartate; Biotin; calcium(2+); Cadmium; cellobiose; L-cysteinylglycine; chorismate; Chloride; Carbon dioxide; Co2+; Cu2+; Cytidine; 2-deoxyadenosine; Deoxycytidine; laurate; Deoxyguanosine; Deoxyinosine; Deoxyuridine; Fe3+; Folate; D-Fructose; Fumarate; galactitol; D-Glucosamine; D-glucose; L-glutamine; L-glutamate; Glycyl-L-asparagine; Glycyl-L-aspartate; Gly-Cys; Glycyl-L-glutamine; Glycyl-L-glutamate; Glycylleucine; Glycyl-L-methionine; Glycylphenylalanine; Glycylproline; Glycyl-L-tyrosine; proton; Water; Hg2+; L-histidine; L-isoleucine; Inosine; potassium; D-lactate; L-lactate; L-leucine; L-lysine; Maltose; D-Mannose; L-methionine; L-methionyl-L-alanine; magnesium; Mn2+; D-Mannitol; Sodium; Nicotinate; Ammonium; O2; Ornithine; Lead; L-phenylalanine; Protoheme; hydrogenphosphate; (R)-Pantothenate; L-proline; Putrescine; Pyridoxal; Riboflavin; Salicin; D-glucitol; L-serine; Siroheme; sulfate; Spermidine; Succinate; Sucrose; Thiamin; L-threonine; Thymidine; Trehalose; L-tryptophan; tetradecanoate (n-C14:0); L-tyrosine; Uridine; L-valine; Zinc.
Boundary reactions, cytosol, both ways: Produced biomass.